# Cardiolipin Biosynthesis CL(i-13:0/i-12:0/a-25:0/i-19:0)[rac] (SMP0376741)

Organism: Homo sapiens
Category: Metabolite Pathway / Metabolic

## Summary
Cardiolipin (CL) is an important component of the inner mitochondrial membrane where it constitutes about 20% of the total lipid composition. It is essential for the optimal function of numerous enzymes that are involved in mitochondrial energy metabolism (Wikipedia). Cardiolipin biosynthesis occurs mainly in the mitochondria, but there also exists an alternative synthesis route for CDP-diacylglycerol that takes place in the endoplasmic reticulum. This second route may supplement this pathway. All membrane-localized enzymes are coloured dark green in the image. First, dihydroxyacetone phosphate (or glycerone phosphate) from glycolysis is used by the cytosolic enzyme glycerol-3-phosphate dehydrogenase [NAD(+)] to synthesize sn-glycerol 3-phosphate. Second, the mitochondrial outer membrane enzyme glycerol-3-phosphate acyltransferase esterifies an acyl-group to the sn-1 position of sn-glycerol 3-phosphate to form 1-acyl-sn-glycerol 3-phosphate (lysophosphatidic acid or LPA). Third, the enzyme 1-acyl-sn-glycerol-3-phosphate acyltransferase converts LPA into phosphatidic acid (PA or 1,2-diacyl-sn-glycerol 3-phosphate) by esterifying an acyl-group to the sn-2 position of the glycerol backbone. PA is then transferred to the inner mitochondrial membrane to continue cardiolipin synthesis. Fourth, magnesium-dependent phosphatidate cytidylyltransferase catalyzes the conversion of PA into CDP-diacylglycerol. Fifth, CDP-diacylglycerol--glycerol-3-phosphate 3-phosphatidyltransferase synthesizes phosphatidylglycerophosphate (PGP). Sixth, phosphatidylglycerophosphatase and protein-tyrosine phosphatase dephosphorylates PGP to form phosphatidylglycerol (PG). Last, cardiolipin synthase catalyzes the synthesis of cardiolipin by transferring a phosphatidyl group from a second CDP-diacylglycerol to PG. It requires a divalent metal cation cofactor.

## References
PMID 16678169, PMID 21173190, PMID 22409430, PMID 18238778, PMID 16460752, PMID 24549054, PMID 7772607, PMID 14702039, PMID 17974005